A KEGG organism pathway
Organism: Brachyspira hyodysenteriae B204 (Prokaryotes > Bacteria > Spirochaetota > Brachyspira)
Projected from a reference pathway through KEGG orthologs, so not all of it need apply to this organism.
Only part of this genome's gene assignments is listed here.

Reactions:
L-Alanine <=> D-Alanine (R00401, EC 5.1.1.1). Catalysed by alanine racemase: alr (B204_001515).
D-Glutamate => UDP-N-acetylmuramoyl-L-alanyl-D-glutamate. ATP + UDP-N-acetylmuramoyl-L-alanine + D-Glutamate <=> ADP + Orthophosphate + UDP-N-acetylmuramoyl-L-alanyl-D-glutamate (R02783, EC 6.3.2.9). Catalysed by UDP-N-acetylmuramoylalanine--D-glutamate ligase: murD (B204_002606).
L-Glutamate <=> D-Glutamate (R00260, EC 5.1.1.3). Catalysed by glutamate racemase: murI (B204_000159).
LL-2,6-Diaminoheptanedioate <=> meso-2,6-Diaminoheptanedioate (R02735, EC 5.1.1.7). Catalysed by diaminopimelate epimerase: dapF (B204_000740).
meso-2,6-Diaminoheptanedioate => L-Lysine. meso-2,6-Diaminoheptanedioate <=> L-Lysine + CO2 (R00451, EC 4.1.1.20). Catalysed by diaminopimelate decarboxylase: lysA (B204_000756).

Name of this pathway: D-Amino acid metabolism - Brachyspira hyodysenteriae B204
KEGG pathway bhyb00470
Class: Metabolism > Metabolism of other amino acids
